superpathway of chorismate metabolism in Lactiplantibacillus plantarum UCMA 3037
Subsystem of Lactobacillus plantarum UCMA 3037 (Tjmoutinho/Lactobacillus), a genome-scale metabolic model of Lactiplantibacillus plantarum UCMA 3037. It holds 3 reactions and 2 genes.
The model file names no subsystems; reactions are grouped by the subsystem or pathway that their identifiers have in BiGG, VMH, KEGG or MetaCyc, so a group may be only a fragment of its pathway.

reaction | equation | compartment | EC | gene rule | PMID
GTP 7,8-8,9-dihydrolase | H2O + GTP => Formate + H+ + 7,8-Dihydroneopterin 3'-triphosphate | cytosol | 3.5.4.16 | 1284223_._3_._peg_._1091 or 1284223_._3_._peg_._1300 | -
1,4-dihydroxy-2-naphthoate octaprenyltransferase | 1-4-Dihydroxy-2-naphthoate + Farnesylfarnesylgeraniol => CO2 + PPi + 2-Demethylmenaquinol 8 | cytosol | 2.5.1.74 | - | -
S-adenosylmethione:2-demthylmenaquinole methyltransferase (menaquinone 8) | S-Adenosyl-L-methionine + 2-Demethylmenaquinol 8 => S-Adenosyl-homocysteine + H+ + Menaquinol 8 | cytosol | 2.1.1.163 | - | -

Genes: 1284223_._3_._peg_._1091, 1284223_._3_._peg_._1300